One subsystem of 76123.5 (emmamglass/ProbioticsAndWomensHealth), a genome-scale metabolic model of Hoylesella enoeca: 6 reactions and 8 genes.
The model file names no subsystems; reactions are grouped by the subsystem or pathway that their identifiers have in BiGG, VMH, KEGG or MetaCyc, so a group may be only a fragment of its pathway.
Gene identifiers with a prefix, such as peo:AS203_10030, appear to be sequence matches in KEGG and can belong to other species.

- UDP-N-acetylmuramoyl-L-alanyl-D-glutamyl-L-lysine + ATP + Ala-Ala ⇌ UDP-N-acetylmuramoyl-L-alanyl-D-glutamyl-L-lysyl-D-alanyl-D-alanine + ADP + Phosphate + H+ in the cytosol. Udp-N-Acetylmuramoyl-L-Alanyl-D-Glutamyl-L-Lysine:Alanyl-D-Alanine Ligase (Adp-Forming) (EC 6.3.2.10), encoded by peo:AS203_10030 or net:Neut_0908 or hmo:HM1_1592.
- Bactoprenyl diphosphate + H2O → Phosphate + 2 H+ + Undecaprenylphosphate in the cytosol. Undecaprenyl-diphosphate phosphohydrolase (EC 3.6.1.27), encoded by peo:AS203_07885 or peo:AS203_09285.
- UDPMurAc(oyl-L-Ala-D-gamma-Glu-L-Lys-D-Ala-D-Ala) + Undecaprenylphosphate ⇌ MurAc(oyl-L-Ala-D-gamma-Glu-L-Lys-D-Ala-D-Ala)-diphospho- undecaprenol + UMP in the cytosol. Udpmurac(Oyl-L-Ala-D-Gamma-Glu-L-Lys-D-Ala-D-Ala):Undecaprenyl-Phosphate Phospho-N-Acetylmuramoyl-Pentapeptide-Transferase (EC 2.7.8.13), encoded by peo:AS203_00445.
- Undecaprenylphosphate + UDP-N-acetylmuramoyl-L-alanyl-D-glutamyl-6-carboxy-L-lysyl-D-alanyl- D-alanine ⇌ UMP + Undecaprenyl-diphospho-N-acetylmuramoyl-L-alanyl-D-glutamyl-meso-2-6-diaminopimeloyl-D-alanyl-D-alanine in the cytosol. Udp-N-Acetylmuramoyl-L-Alanyl-Gamma-D-Glutamyl-Meso-2,6-Diaminopimeloyl-D-Alanyl-D-Alanine:Undecaprenyl-Phosphate Phospho-N-Acetylmuramoyl-Pentapeptide-Transferase (EC 2.7.8.13), encoded by peo:AS203_00445.
- Undecaprenyl-diphospho-N-acetylmuramoyl-L-alanyl-D-glutamyl-meso-2-6-diaminopimeloyl-D-alanyl-D-alanine + UDP-N-acetylglucosamine ⇌ Undecaprenyl-diphospho-N-acetylmuramoyl--N-acetylglucosamine-L-ala-D-glu-meso-2-6-diaminopimeloyl-D-ala-D-ala + UDP in the cytosol. Udp-N-Acetyl-D-Glucosamine:Undecaprenyl-Diphospho-N-Acetylmuramoyl-L-Alanyl-Gamma-D-Glutamyl-Meso-2,6-Diaminopimeloyl-D-Alanyl-D-Alanine 4-Beta-N-Acetylglucosaminlytransferase (EC 2.4.1.227), encoded by peo:AS203_00500 or lxy:O159_16300.
- MurAc(oyl-L-Ala-D-gamma-Glu-L-Lys-D-Ala-D-Ala)-diphospho- undecaprenol + UDP-N-acetylglucosamine ⇌ Undecaprenyl-diphospho-N-acetylmuramoyl-(N-acetylglucosamine)-L-alanyl-gamma-D-glutamyl-L-lysyl-D-alanyl-D-alanine + UDP in the cytosol. Udp-N-Acetyl-D-Glucosamine:N-Acetyl-Alpha-D-Muramyl(Oyl-L-Ala-Gamma-D-Glu-L-Lys-D-Ala-D-Ala)-Diphosphoundecaprenol 4-Beta-N-Acetylglucosaminlytransferase (EC 2.4.1.227), encoded by peo:AS203_00500 or lxy:O159_16300.

Genes: peo:AS203_00500, lxy:O159_16300, peo:AS203_10030, net:Neut_0908, hmo:HM1_1592, peo:AS203_00445, peo:AS203_07885, peo:AS203_09285

Subsystem: Peptidoglycan biosynthesis